One subsystem of . (ModelSEED/MicrobiomeNotebooks), a genome-scale metabolic model of Roseburia intestinalis: 8 reactions and 3 genes.
The model file names no subsystems; reactions are grouped by the subsystem or pathway that their identifiers have in BiGG, VMH, KEGG or MetaCyc, so a group may be only a fragment of its pathway.

reaction | equation | compartment | EC | gene rule | PMID
2,5-Diaminopyrimidine nucleoside triphosphate mutase | 2,5-Diaminopyrimidine nucleoside triphosphate ⇌ 2,5-Diamino-6-(5'-triphosphoryl-3',4'-trihydroxy-2'-oxopentyl)- amino-4-oxopyrimidine | cytosol | 3.5.4.16 | GGDGDE_05405 | -
4-amino-4-deoxychorismate pyruvate-lyase | ADC → Pyruvate + H+ + ABEE | cytosol | 4.1.3.38 | GGDGDE_15195 | -
2-amino-4-hydroxy-6-hydroxymethyl-7,8-dihydropteridine-diphosphate:4-aminobenzoate 2-amino-4-hydroxydihydropteridine-6-methenyltransferase | 2-Amino-4-hydroxy-6-hydroxymethyl-7-8-dihydropteridinediphosphate + ABEE → PPi + H+ + Dihydropteroate | cytosol | 2.5.1.15 | - | -
7,8-dihydropteroate:L-glutamate ligase (ADP-forming) | ATP + L-Glutamate + Dihydropteroate → ADP + Phosphate + H+ + Dihydrofolate | cytosol | 6.3.2.12, 6.3.2.17 | GGDGDE_06250 and GGDGDE_06250 | -
Tetrahydrofolate:L-glutamate gamma-ligase (ADP-forming) | ATP + L-Glutamate + Tetrahydrofolate → ADP + Phosphate + H+ + THF-L-glutamate | cytosol | 6.3.2.17 | GGDGDE_06250 | -
2-Amino-4-hydroxy-6-(erythro-1,2,3-trihydroxypropyl) dihydropteridine triphosphate phosphohydrolase (alkaline optimum) | 3 H2O + 7,8-Dihydroneopterin 3'-triphosphate → 3 Phosphate + 3 H+ + Dihydroneopterin | cytosol | 3.1.3.1 | - | -
2-amino-4-hydroxy-6-(D-erythro-1,2,3-trihydroxypropyl)-7,8-dihydropteridine glycolaldehyde-lyase | Dihydroneopterin → Glycolaldehyde + 6-hydroxymethyl dihydropterin | cytosol | 4.1.2.25 | - | -
ATP:2-amino-4-hydroxy-6-hydroxymethyl-7,8-dihydropteridine 6'-pyrophosphotransferase | ATP + 6-hydroxymethyl dihydropterin → AMP + H+ + 2-Amino-4-hydroxy-6-hydroxymethyl-7-8-dihydropteridinediphosphate | cytosol | 2.7.6.3 | - | -

Subsystem: Folate biosynthesis